Model Exported from COBRA Toolbox (emilpaulitz/PCM): MetaCyc:L-arginine biosynthesis II (acetyl cycle)
Organism: an organism or community that the file does not name
20 reactions and 12 genes.

- H2O, water + 2 Adenosine 5-triphosphate + Glutamine + Bicarbonate + 3.20635 prot_G00336 + 1.25659 prot_G00877 -> 2 Adenosine 5-diphosphate + Orthophosphate + Glutamate + 2 H+, proton + Carbamoyl phosphate in the chloroplast. CBP synthase (EC 6.3.5.5), encoded by ATZin9_1G36540 and ATZin9_3G36680.
- Adenosine 5-diphosphate + N-Acetyl-L-glutamate 5-phosphate + 0.04492 prot_G00752 -> Adenosine 5-triphosphate + H+, proton + N-Acetyl-L-glutamate in the chloroplast. ATP:N-acetyl-L-glutamate 5-phosphotransferase (reversible) (EC 2.7.2.8), encoded by ATZin9_3G52680.
- Adenosine 5-triphosphate + Glutamate + Ammonia + 1.55063 prot_G01245 -> Adenosine 5-diphosphate + Orthophosphate + Glutamine + H+, proton in the chloroplast. Gln synthetase (EC 6.3.1.2), encoded by ATZin9_5G35620.
- [FA0705] CoA 2:0 [Acetyl coenzyme A] + Glutamate + H+, proton + 23.9241 prot_Q84JF4 -> N-Acetyl-L-glutamate + CoA in the chloroplast. acetyl-CoA:L-glutamate N-acetyltransferase (EC 2.3.1.1), encoded by At2g22910.
- N-Acetyl-L-glutamate + CoA + 23.9241 prot_Q84JF4 -> [FA0705] CoA 2:0 [Acetyl coenzyme A] + Glutamate + H+, proton in the chloroplast. acetyl-CoA:L-glutamate N-acetyltransferase (reversible) (EC 2.3.1.1), encoded by At2g22910.
- [FA0705] CoA 2:0 [Acetyl coenzyme A] + Glutamate + H+, proton + 17.3483 prot_Q9ZUR7 -> N-Acetyl-L-glutamate + CoA in the chloroplast. acetyl-CoA:L-glutamate N-acetyltransferase (EC 2.3.1.1), encoded by At2g37500.
- N-Acetyl-L-glutamate + CoA + 17.3483 prot_Q9ZUR7 -> [FA0705] CoA 2:0 [Acetyl coenzyme A] + Glutamate + H+, proton in the chloroplast. acetyl-CoA:L-glutamate N-acetyltransferase (reversible) (EC 2.3.1.1), encoded by At2g37500.
- [FA0705] CoA 2:0 [Acetyl coenzyme A] + Glutamate + H+, proton + 24.0011 prot_B5X4Z4 -> N-Acetyl-L-glutamate + CoA in the chloroplast. acetyl-CoA:L-glutamate N-acetyltransferase (EC 2.3.1.1), encoded by At4g37670.
- N-Acetyl-L-glutamate + CoA + 24.0011 prot_B5X4Z4 -> [FA0705] CoA 2:0 [Acetyl coenzyme A] + Glutamate + H+, proton in the chloroplast. acetyl-CoA:L-glutamate N-acetyltransferase (reversible) (EC 2.3.1.1), encoded by At4g37670.
- Glutamate + H+, proton + N-Acetylornithine + 0.447453 prot_standard -> L-Ornithine + N-Acetyl-L-glutamate in the chloroplast. N2-Acetyl-L-ornithine:L-glutamate N-acetyltransferase (EC 2.3.1.35), no gene assigned.
- L-Ornithine + Carbamoyl phosphate + 0.0126741 prot_G00208 -> Orthophosphate + L-Citrulline in the chloroplast. Carbamoyl-phosphate:L-ornithine carbamoyltransferase (EC 2.1.3.3), encoded by ATZin9_1G67130.
- Orthophosphate + L-Citrulline + 0.105617 prot_G00208 -> L-Ornithine + Carbamoyl phosphate in the chloroplast. Carbamoyl-phosphate:L-ornithine carbamoyltransferase (reversible) (EC 2.1.3.3), encoded by ATZin9_1G67130.
- Adenosine 5-triphosphate + Aspartate + L-Citrulline + 0.723137 prot_G01083 -> Adenosine 5-monophosphate + Diphosphate, Pyrophosphate + N-(L-Arginino)succinate in the chloroplast. L-Citrulline:L-aspartate ligase (AMP-forming) (EC 6.3.4.5), encoded by ATZin9_4G32250.
- N-(L-Arginino)succinate + 0.00456731 prot_G01407 -> L-Arginine + 2 H+, proton + Fumarate in the chloroplast. 2-(Nomega-L-arginino)succinate arginine-lyase (fumarate-forming) (EC 4.3.2.1), encoded by ATZin9_5G19190.
- L-Arginine + 2 H+, proton + Fumarate + 0.00456731 prot_G01407 -> N-(L-Arginino)succinate in the chloroplast. 2-(Nomega-L-arginino)succinate arginine-lyase (fumarate-forming) (reversible) (EC 4.3.2.1), encoded by ATZin9_5G19190.
- alpha-Ketoglutarate, 2-Oxoglutarate + H+, proton + N-Acetylornithine + 7.26935 prot_G00110 -> Glutamate + N-Acetyl-L-glutamate 5-semialdehyde in the chloroplast. N2-Acetyl-L-ornithine:2-oxoglutarate aminotransferase (EC 2.6.1.11), encoded by ATZin9_1G72180.
- Glutamate + N-Acetyl-L-glutamate 5-semialdehyde + 7.26935 prot_G00110 -> alpha-Ketoglutarate, 2-Oxoglutarate + H+, proton + N-Acetylornithine in the chloroplast. N2-Acetyl-L-ornithine:2-oxoglutarate aminotransferase (reversible) (EC 2.6.1.11), encoded by ATZin9_1G72180.
- Adenosine 5-triphosphate + H+, proton + N-Acetyl-L-glutamate + 0.04492 prot_G00752 -> Adenosine 5-diphosphate + N-Acetyl-L-glutamate 5-phosphate in the chloroplast. ATP:N-acetyl-L-glutamate 5-phosphotransferase (EC 2.7.2.8), encoded by ATZin9_3G52680.
- NADPH + N-Acetyl-L-glutamate 5-phosphate + 6.94393 prot_G00601 -> NADP+ + Orthophosphate + H+, proton + N-Acetyl-L-glutamate 5-semialdehyde in the chloroplast. N-acetyl-L-glutamate-5-semialdehyde:NADP+ 5-oxidoreductase (phosphrylating) (reversible) (EC 1.2.1.38), encoded by ATZin9_2G21060.
- NADP+ + Orthophosphate + H+, proton + N-Acetyl-L-glutamate 5-semialdehyde + 6.94393 prot_G00601 -> NADPH + N-Acetyl-L-glutamate 5-phosphate in the chloroplast. N-acetyl-L-glutamate-5-semialdehyde:NADP+ 5-oxidoreductase (phosphrylating) (EC 1.2.1.38), encoded by ATZin9_2G21060.